Fatty acid synthesis in Acinetobacter calcoaceticus TG19588 (part 1 of 2)
Subsystem of AGORA2 Acinetobacter calcoaceticus TG19588, a genome-scale metabolic model of Acinetobacter calcoaceticus TG19588, version 2.01. It holds 136 reactions and 34 genes.

- 10-methyl-trans-undec-2-enoyl-ACP + proton + Nicotinamide adenine dinucleotide - reduced → 10-methyl-undecanoyl-ACP + Nicotinamide adenine dinucleotide in the cytosol. 10-methyl-trans-undec-2-enoyl-ACPNAD+ oxidoreductase (A-specific) (EC 1.3.1.9), encoded by B790_RS0113450.
- 10-methyl-undecanoyl-ACP + proton + Malonyl-[acyl-carrier protein] → 12-methyl-3-oxo-tridecanoyl-ACP + acyl carrier protein + Carbon dioxide in the cytosol. 10-methyl-undecanoyl-ACPmalonyl-[acyl-carrier-protein] C-acyltransferase (decarboxylating) (EC 2.3.1.41), encoded by B790_RS0104710 and unknown gene.
- 12-methyl-3-oxo-tridecanoyl-ACP + proton + Nicotinamide adenine dinucleotide phosphate - reduced ⇌ 12-methyl-3-hydroxy-tridecanoyl-ACP + Nicotinamide adenine dinucleotide phosphate in the cytosol. 12-methyl-3-oxo-tridecanoyl-ACPNADP+ oxidoreductase (EC 1.1.1.100), encoded by B790_RS0113650 or B790_RS0109075 or B790_RS0100545 or B790_RS0100160 or B790_RS0107265 or B790_RS0115220 or B790_RS0114935 or B790_RS0105855 or B790_RS0100370.
- acyl carrier protein + Carbon dioxide + Water + Myristoyl-ACP (n-C14:0ACP) + 2 Nicotinamide adenine dinucleotide phosphate → Dodecanoyl-ACP (n-C12:0ACP) + 3 proton + Malonyl-[acyl-carrier protein] + 2 Nicotinamide adenine dinucleotide phosphate - reduced in the cytosol. Fatty-acyl-ACP synthase (n-C14:0ACP), reversed, no gene assigned.
- Dodecanoyl-ACP (n-C12:0ACP) + proton + Malonyl-[acyl-carrier protein] → 3-Oxotetradecanoyl-[acyl-carrier protein] + acyl carrier protein + Carbon dioxide in the cytosol. 3-oxoacyl-[acyl-carrier-protein] synthase (n-C14:0) (EC 2.3.1.41), encoded by (unknown gene and B790_RS0104710) or B790_RS0107085.
- 3-Oxotetradecanoyl-[acyl-carrier protein] + proton + Nicotinamide adenine dinucleotide phosphate - reduced ⇌ (R)-3-Hydroxytetradecanoyl-[acyl-carrier protein] + Nicotinamide adenine dinucleotide phosphate in the cytosol. 3-oxoacyl-[acyl-carrier-protein] reductase (n-C14:0) (EC 1.1.1.100), encoded by B790_RS0114935 or B790_RS0115220 or B790_RS0100370 or B790_RS0105855 or B790_RS0109075 or B790_RS0113650 or B790_RS0100545 or B790_RS0107265 or B790_RS0100160.
- (R)-3-Hydroxytetradecanoyl-[acyl-carrier protein] → Water + trans-Tetradec-2-enoyl-[acyl-carrier protein] in the cytosol. 3-hydroxyacyl-[acyl-carrier-protein] dehydratase (n-C14:0) (EC 4.2.1.59), no gene assigned.
- proton + Nicotinamide adenine dinucleotide - reduced + trans-Tetradec-2-enoyl-[acyl-carrier protein] → Myristoyl-ACP (n-C14:0ACP) + Nicotinamide adenine dinucleotide in the cytosol. enoyl-[acyl-carrier-protein] reductase (NADH) (n-C14:0) (EC 1.3.1.9), encoded by B790_RS0113450.
- proton + Malonyl-[acyl-carrier protein] + Myristoyl-ACP (n-C14:0ACP) → 3-Oxohexadecanoyl-[acyl-carrier protein] + acyl carrier protein + Carbon dioxide in the cytosol. 3-oxoacyl-[acyl-carrier-protein] synthase (n-C16:0) (EC 2.3.1.41), encoded by (unknown gene and B790_RS0104710) or B790_RS0107085.
- 3-Oxohexadecanoyl-[acyl-carrier protein] + proton + Nicotinamide adenine dinucleotide phosphate - reduced ⇌ R-3-hydroxypalmitoyl-[acyl-carrier protein] + Nicotinamide adenine dinucleotide phosphate in the cytosol. 3-oxoacyl-[acyl-carrier-protein] reductase (n-C16:0) (EC 1.1.1.100), encoded by B790_RS0109075 or B790_RS0113650 or B790_RS0100545 or B790_RS0107265 or B790_RS0100160 or B790_RS0115220 or B790_RS0114935 or B790_RS0100370 or B790_RS0105855.
- proton + Malonyl-[acyl-carrier protein] + Octanoyl-ACP (n-C8:0ACP) → 3-Oxodecanoyl-[acyl-carrier protein] + acyl carrier protein + Carbon dioxide in the cytosol. 3-oxoacyl-[acyl-carrier-protein] synthase (n-C10:0) (EC 2.3.1.41), encoded by (unknown gene and B790_RS0104710) or B790_RS0107085.
- 3-Oxodecanoyl-[acyl-carrier protein] + proton + Nicotinamide adenine dinucleotide phosphate - reduced ⇌ (R)-3-Hydroxydecanoyl-[acyl-carrier protein] + Nicotinamide adenine dinucleotide phosphate in the cytosol. 3-oxoacyl-[acyl-carrier-protein] reductase (n-C10:0) (EC 1.1.1.100), encoded by B790_RS0107265 or B790_RS0100160 or B790_RS0100545 or B790_RS0113650 or B790_RS0109075 or B790_RS0105855 or B790_RS0100370 or B790_RS0115220 or B790_RS0114935.
- (R)-3-Hydroxydecanoyl-[acyl-carrier protein] → Water + trans-Dec-2-enoyl-[acyl-carrier protein] in the cytosol. 3-hydroxyacyl-[acyl-carrier-protein] dehydratase (n-C10:0) (EC 4.2.1.59), no gene assigned.
- proton + Nicotinamide adenine dinucleotide - reduced + trans-Dec-2-enoyl-[acyl-carrier protein] → Decanoyl-ACP (n-C10:0ACP) + Nicotinamide adenine dinucleotide in the cytosol. enoyl-[acyl-carrier-protein] reductase (NADH) (n-C10:0) (EC 1.3.1.9), encoded by B790_RS0113450.
- Decanoyl-ACP (n-C10:0ACP) + proton + Malonyl-[acyl-carrier protein] → 3-Oxododecanoyl-[acyl-carrier protein] + acyl carrier protein + Carbon dioxide in the cytosol. 3-oxoacyl-[acyl-carrier-protein] synthase (n-C12:0) (EC 2.3.1.41), encoded by (B790_RS0104710 and unknown gene) or B790_RS0107085.
- 3-Oxododecanoyl-[acyl-carrier protein] + proton + Nicotinamide adenine dinucleotide phosphate - reduced ⇌ (R)-3-Hydroxydodecanoyl-[acyl-carrier protein] + Nicotinamide adenine dinucleotide phosphate in the cytosol. 3-oxoacyl-[acyl-carrier-protein] reductase (n-C12:0) (EC 1.1.1.100), encoded by B790_RS0100545 or B790_RS0107265 or B790_RS0100160 or B790_RS0109075 or B790_RS0113650 or B790_RS0100370 or B790_RS0105855 or B790_RS0115220 or B790_RS0114935.
- (R)-3-Hydroxydodecanoyl-[acyl-carrier protein] → Water + trans-Dodec-2-enoyl-[acyl-carrier protein] in the cytosol. 3-hydroxyacyl-[acyl-carrier-protein] dehydratase (n-C12:0) (EC 4.2.1.59), no gene assigned.
- proton + Nicotinamide adenine dinucleotide - reduced + trans-Dodec-2-enoyl-[acyl-carrier protein] → Dodecanoyl-ACP (n-C12:0ACP) + Nicotinamide adenine dinucleotide in the cytosol. enoyl-[acyl-carrier-protein] reductase (NADH) (n-C12:0) (EC 1.3.1.9), encoded by B790_RS0113450.
- 10-methyl-dodecanoyl-ACP + proton + Malonyl-[acyl-carrier protein] → 12-methyl-3-oxo-tetra-decanoyl-ACP + acyl carrier protein + Carbon dioxide in the cytosol. 10-methyl-dodecanoyl-ACPmalonyl-[acyl-carrier-protein] C-acyltransferase (decarboxylating) (EC 2.3.1.41), encoded by B790_RS0104710 and unknown gene.
- 12-methyl-3-oxo-tetra-decanoyl-ACP + proton + Nicotinamide adenine dinucleotide phosphate - reduced ⇌ 12-methyl-3-hydroxy-tetra-decanoyl-ACP + Nicotinamide adenine dinucleotide phosphate in the cytosol. 12-methyl-3-oxo-tetra-decanoyl-ACPNADP+ oxidoreductase (EC 1.1.1.100), encoded by B790_RS0100545 or B790_RS0100160 or B790_RS0107265 or B790_RS0113650 or B790_RS0109075 or B790_RS0105855 or B790_RS0100370 or B790_RS0114935 or B790_RS0115220.
- 12-methyl-3-hydroxy-tetra-decanoyl-ACP → 12-methyl-trans-tetra-dec-2-enoyl-ACP + Water in the cytosol. 12-methyl-3-hydroxy-tetra-decanoyl-ACP hydro-lyase (EC 4.2.1.59), no gene assigned.
- 12-methyl-trans-tetra-dec-2-enoyl-ACP + proton + Nicotinamide adenine dinucleotide - reduced → 12-methyl-tetra-decanoyl-ACP + Nicotinamide adenine dinucleotide in the cytosol. 12-methyl-trans-tetra-dec-2-enoyl-ACPNAD+ oxidoreductase (A-specific) (EC 1.3.1.9), encoded by B790_RS0113450.
- 12-methyl-tetra-decanoyl-ACP + proton + Malonyl-[acyl-carrier protein] → 14-methyl-3-oxo-hexa-decanoyl-ACP + acyl carrier protein + Carbon dioxide in the cytosol. 12-methyl-tetra-decanoyl-ACPmalonyl-[acyl-carrier-protein] C-acyltransferase (decarboxylating) (EC 2.3.1.41), encoded by B790_RS0104710 and unknown gene.
- 14-methyl-3-oxo-hexa-decanoyl-ACP + proton + Nicotinamide adenine dinucleotide phosphate - reduced ⇌ 14-methyl-3-hydroxy-hexa-decanoyl-ACP + Nicotinamide adenine dinucleotide phosphate in the cytosol. 14-methyl-3-oxo-hexa-decanoyl-ACPNADP+ oxidoreductase (EC 1.1.1.100), encoded by B790_RS0114935 or B790_RS0115220 or B790_RS0105855 or B790_RS0100370 or B790_RS0113650 or B790_RS0109075 or B790_RS0100545 or B790_RS0100160 or B790_RS0107265.
- 14-methyl-3-hydroxy-hexa-decanoyl-ACP → 14-methyl-trans-hexa-dec-2-enoyl-ACP + Water in the cytosol. 14-methyl-3-hydroxy-hexa-decanoyl-ACP hydro-lyase (EC 4.2.1.59), no gene assigned.
- 14-methyl-trans-hexa-dec-2-enoyl-ACP + proton + Nicotinamide adenine dinucleotide - reduced → 14-methyl-hexa-decanoyl-ACP + Nicotinamide adenine dinucleotide in the cytosol. 14-methyl-trans-hexa-dec-2-enoyl-ACPNAD+ oxidoreductase (A-specific) (EC 1.3.1.9), encoded by B790_RS0113450.
- 11-methyl-dodecanoyl-ACP + proton + Malonyl-[acyl-carrier protein] → 13-methyl-3-oxo-tetra-decanoyl-ACP + acyl carrier protein + Carbon dioxide in the cytosol. 11-methyl-dodecanoyl-ACPmalonyl-[acyl-carrier-protein] C-acyltransferase (decarboxylating) (EC 2.3.1.41), encoded by B790_RS0104710 and unknown gene.
- 13-methyl-3-oxo-tetra-decanoyl-ACP + proton + Nicotinamide adenine dinucleotide phosphate - reduced ⇌ 13-methyl-3-hydroxy-tetra-decanoyl-ACP + Nicotinamide adenine dinucleotide phosphate in the cytosol. 13-methyl-3-oxo-tetra-decanoyl-ACPNADP+ oxidoreductase (EC 1.1.1.100), encoded by B790_RS0100370 or B790_RS0105855 or B790_RS0114935 or B790_RS0115220 or B790_RS0100545 or B790_RS0107265 or B790_RS0100160 or B790_RS0109075 or B790_RS0113650.
- 13-methyl-3-hydroxy-tetra-decanoyl-ACP → 13-methyl-trans-tetra-dec-2-enoyl-ACP + Water in the cytosol. 13-methyl-3-hydroxy-tetra-decanoyl-ACP hydro-lyase (EC 4.2.1.59), no gene assigned.
- 13-methyl-trans-tetra-dec-2-enoyl-ACP + proton + Nicotinamide adenine dinucleotide - reduced → 13-methyl-tetra-decanoyl-ACP + Nicotinamide adenine dinucleotide in the cytosol. 13-methyl-trans-tetra-dec-2-enoyl-ACPNAD+ oxidoreductase (A-specific) (EC 1.3.1.9), encoded by B790_RS0113450.
- 13-methyl-tetra-decanoyl-ACP + proton + Malonyl-[acyl-carrier protein] → 15-methyl-3-oxo-hexa-decanoyl-ACP + acyl carrier protein + Carbon dioxide in the cytosol. 13-methyl-tetra-decanoyl-ACPmalonyl-[acyl-carrier-protein] C-acyltransferase (decarboxylating) (EC 2.3.1.41), encoded by B790_RS0104710 and unknown gene.
- 15-methyl-3-oxo-hexa-decanoyl-ACP + proton + Nicotinamide adenine dinucleotide phosphate - reduced ⇌ 15-methyl-3-hydroxy-hexa-decanoyl-ACP + Nicotinamide adenine dinucleotide phosphate in the cytosol. 15-methyl-3-oxo-hexa-decanoyl-ACPNADP+ oxidoreductase (EC 1.1.1.100), encoded by B790_RS0109075 or B790_RS0113650 or B790_RS0100545 or B790_RS0100160 or B790_RS0107265 or B790_RS0115220 or B790_RS0114935 or B790_RS0100370 or B790_RS0105855.
- 15-methyl-3-hydroxy-hexa-decanoyl-ACP → 15-methyl-trans-hexa-dec-2-enoyl-ACP + Water in the cytosol. 15-methyl-3-hydroxy-hexa-decanoyl-ACP hydro-lyase (EC 4.2.1.59), no gene assigned.
- 15-methyl-trans-hexa-dec-2-enoyl-ACP + proton + Nicotinamide adenine dinucleotide - reduced → 15-methyl-hexa-decanoyl-ACP + Nicotinamide adenine dinucleotide in the cytosol. 15-methyl-trans-hexa-dec-2-enoyl-ACPNAD+ oxidoreductase (A-specific) (EC 1.3.1.9), encoded by B790_RS0113450.
- 12-methyl-tridecanoyl-ACP + proton + Malonyl-[acyl-carrier protein] → 14-methyl-3-oxo-pentadecanoyl-ACP + acyl carrier protein + Carbon dioxide in the cytosol. 12-methyl-tridecanoyl-ACPmalonyl-[acyl-carrier-protein] C-acyltransferase (decarboxylating) (EC 2.3.1.41), encoded by unknown gene and B790_RS0104710.
- 14-methyl-3-oxo-pentadecanoyl-ACP + proton + Nicotinamide adenine dinucleotide phosphate - reduced ⇌ 14-methyl-3-hydroxy-pentadecanoyl-ACP + Nicotinamide adenine dinucleotide phosphate in the cytosol. 14-methyl-3-oxo-pentadecanoyl-ACPNADP+ oxidoreductase (EC 1.1.1.100), encoded by B790_RS0105855 or B790_RS0100370 or B790_RS0115220 or B790_RS0114935 or B790_RS0100545 or B790_RS0107265 or B790_RS0100160 or B790_RS0113650 or B790_RS0109075.
- proton + Malonyl-[acyl-carrier protein] + Palmitoyl-ACP (n-C16:0ACP) → 3-Oxooctadecanoyl-[acyl-carrier protein] + acyl carrier protein + Carbon dioxide in the cytosol. 3-oxoacyl-[acyl-carrier-protein] synthase (n-C18:0) (EC 2.3.1.41), encoded by B790_RS0104710 and unknown gene.
- 3-Oxooctadecanoyl-[acyl-carrier protein] + proton + Nicotinamide adenine dinucleotide phosphate - reduced ⇌ (R)-3-Hydroxyoctadecanoyl-[acyl-carrier protein] + Nicotinamide adenine dinucleotide phosphate in the cytosol. 3-oxoacyl-[acyl-carrier-protein] reductase (n-C18:0) (EC 1.1.1.100), encoded by B790_RS0100160 or B790_RS0107265 or B790_RS0100545 or B790_RS0113650 or B790_RS0109075 or B790_RS0105855 or B790_RS0100370 or B790_RS0114935 or B790_RS0115220.
- (R)-3-Hydroxyoctadecanoyl-[acyl-carrier protein] → Water + trans-octadec-2-enoyl-[acyl-carrier protein] in the cytosol. 3-hydroxyacyl-[acyl-carrier-protein] dehydratase (n-C18:0) (EC 4.2.1.59), no gene assigned.
- proton + Nicotinamide adenine dinucleotide - reduced + trans-octadec-2-enoyl-[acyl-carrier protein] → Nicotinamide adenine dinucleotide + Octadecanoyl-ACP (n-C18:0ACP) in the cytosol. enoyl-[acyl-carrier-protein] reductase (NADH) (n-C18:0) (EC 1.3.1.9), encoded by B790_RS0113450.
- 2-methylpropionyl-ACP,isobutyryl-ACP + proton + Malonyl-[acyl-carrier protein] → 4-methyl-3-oxo-pentanoyl-ACP + acyl carrier protein + Carbon dioxide in the cytosol. 2-methylpropionyl-ACPmalonyl-[acyl-carrier-protein] C-acyltransferase (decarboxylating) (EC 2.3.1.41), encoded by unknown gene and B790_RS0104710.
- 4-methyl-3-oxo-pentanoyl-ACP + proton + Nicotinamide adenine dinucleotide phosphate - reduced ⇌ 4-methyl-3-hydroxy-pentanoyl-ACP + Nicotinamide adenine dinucleotide phosphate in the cytosol. 4-methyl-3-oxo-pentanoyl-ACPNADP+ oxidoreductase (EC 1.1.1.100), encoded by B790_RS0107265 or B790_RS0100160 or B790_RS0100545 or B790_RS0109075 or B790_RS0113650 or B790_RS0100370 or B790_RS0105855 or B790_RS0115220 or B790_RS0114935.
- 3-methylbutanoyl-ACP,isovaleryl-ACP + proton + Malonyl-[acyl-carrier protein] → 5-methyl-3-oxo-hexanoyl-ACP + acyl carrier protein + Carbon dioxide in the cytosol. 3-methylbutanoyl-ACPmalonyl-[acyl-carrier-protein] C-acyltransferase (decarboxylating) (EC 2.3.1.41), encoded by B790_RS0104710 and unknown gene.
- 5-methyl-3-oxo-hexanoyl-ACP + proton + Nicotinamide adenine dinucleotide phosphate - reduced ⇌ 5-methyl-3-hydroxy-hexanoyl-ACP + Nicotinamide adenine dinucleotide phosphate in the cytosol. 5-methyl-3-oxo-hexanoyl-ACPNADP+ oxidoreductase (EC 1.1.1.100), encoded by B790_RS0100370 or B790_RS0105855 or B790_RS0115220 or B790_RS0114935 or B790_RS0100545 or B790_RS0100160 or B790_RS0107265 or B790_RS0109075 or B790_RS0113650.
- 5-methyl-3-hydroxy-hexanoyl-ACP → 5-methyl-trans-hex-2-enoyl-ACP + Water in the cytosol. 5-methyl-3-hydroxy-hexanoyl-ACP hydro-lyase (EC 4.2.1.59), no gene assigned.
- 5-methyl-trans-hex-2-enoyl-ACP + proton + Nicotinamide adenine dinucleotide - reduced → 5-methyl-hexanoyl-ACP + Nicotinamide adenine dinucleotide in the cytosol. 5-methyl-trans-hex-2-enoyl-ACPNAD+ oxidoreductase (A-specific) (EC 1.3.1.9), encoded by B790_RS0113450.
- 5-methyl-hexanoyl-ACP + proton + Malonyl-[acyl-carrier protein] → 7-methyl-3-oxo-octanoyl-ACP + acyl carrier protein + Carbon dioxide in the cytosol. 5-methyl-hexanoyl-ACPmalonyl-[acyl-carrier-protein] C-acyltransferase (decarboxylating) (EC 2.3.1.41), encoded by B790_RS0104710 and unknown gene.
- 7-methyl-3-oxo-octanoyl-ACP + proton + Nicotinamide adenine dinucleotide phosphate - reduced ⇌ 7-methyl-3-hydroxy-octanoyl-ACP + Nicotinamide adenine dinucleotide phosphate in the cytosol. 7-methyl-3-oxo-octanoyl-ACPNADP+ oxidoreductase (EC 1.1.1.100), encoded by B790_RS0109075 or B790_RS0113650 or B790_RS0107265 or B790_RS0100160 or B790_RS0100545 or B790_RS0115220 or B790_RS0114935 or B790_RS0100370 or B790_RS0105855.
- 7-methyl-3-hydroxy-octanoyl-ACP → 7-methyl-trans-oct-2-enoyl-ACP + Water in the cytosol. 7-methyl-3-hydroxy-octanoyl-ACP hydro-lyase (EC 4.2.1.59), no gene assigned.
- 7-methyl-trans-oct-2-enoyl-ACP + proton + Nicotinamide adenine dinucleotide - reduced → 7-methyl-octanoyl-ACP + Nicotinamide adenine dinucleotide in the cytosol. 7-methyl-trans-oct-2-enoyl-ACPNAD+ oxidoreductase (A-specific) (EC 1.3.1.9), encoded by B790_RS0113450.
- 7-methyl-octanoyl-ACP + proton + Malonyl-[acyl-carrier protein] → 9-methyl-3-oxo-decanoyl-ACP + acyl carrier protein + Carbon dioxide in the cytosol. 7-methyl-octanoyl-ACPmalonyl-[acyl-carrier-protein] C-acyltransferase (decarboxylating) (EC 2.3.1.41), encoded by B790_RS0104710 and unknown gene.
- 9-methyl-3-oxo-decanoyl-ACP + proton + Nicotinamide adenine dinucleotide phosphate - reduced ⇌ 9-methyl-3-hydroxy-decanoyl-ACP + Nicotinamide adenine dinucleotide phosphate in the cytosol. 9-methyl-3-oxo-decanoyl-ACPNADP+ oxidoreductase (EC 1.1.1.100), encoded by B790_RS0115220 or B790_RS0114935 or B790_RS0100370 or B790_RS0105855 or B790_RS0109075 or B790_RS0113650 or B790_RS0107265 or B790_RS0100160 or B790_RS0100545.
- 9-methyl-3-hydroxy-decanoyl-ACP → 9-methyl-trans-dec-2-enoyl-ACP + Water in the cytosol. 9-methyl-3-hydroxy-decanoyl-ACP hydro-lyase (EC 4.2.1.59), no gene assigned.
- 9-methyl-trans-dec-2-enoyl-ACP + proton + Nicotinamide adenine dinucleotide - reduced → 9-methyl-decanoyl-ACP + Nicotinamide adenine dinucleotide in the cytosol. 9-methyl-trans-dec-2-enoyl-ACPNAD+ oxidoreductase (A-specific) (EC 1.3.1.9), encoded by B790_RS0113450.
- 9-methyl-decanoyl-ACP + proton + Malonyl-[acyl-carrier protein] → 11-methyl-3-oxo-dodecanoyl-ACP + acyl carrier protein + Carbon dioxide in the cytosol. 9-methyl-decanoyl-ACPmalonyl-[acyl-carrier-protein] C-acyltransferase (decarboxylating) (EC 2.3.1.41), encoded by unknown gene and B790_RS0104710.
- 11-methyl-3-oxo-dodecanoyl-ACP + proton + Nicotinamide adenine dinucleotide phosphate - reduced ⇌ 11-methyl-3-hydroxy-dodecanoyl-ACP + Nicotinamide adenine dinucleotide phosphate in the cytosol. 11-methyl-3-oxo-dodecanoyl-ACPNADP+ oxidoreductase (EC 1.1.1.100), encoded by B790_RS0109075 or B790_RS0113650 or B790_RS0100160 or B790_RS0107265 or B790_RS0100545 or B790_RS0115220 or B790_RS0114935 or B790_RS0100370 or B790_RS0105855.
- 11-methyl-3-hydroxy-dodecanoyl-ACP → 11-methyl-trans-dodec-2-enoyl-ACP + Water in the cytosol. 11-methyl-3-hydroxy-dodecanoyl-ACP hydro-lyase (EC 4.2.1.59), no gene assigned.
- 11-methyl-trans-dodec-2-enoyl-ACP + proton + Nicotinamide adenine dinucleotide - reduced → 11-methyl-dodecanoyl-ACP + Nicotinamide adenine dinucleotide in the cytosol. 11-methyl-trans-dodec-2-enoyl-ACPNAD+ oxidoreductase (A-specific) (EC 1.3.1.9), encoded by B790_RS0113450.
- 2-methylbutanoyl-ACP,2-methylbutyryl-ACP + proton + Malonyl-[acyl-carrier protein] → 4-methyl-3-oxo-hexanoyl-ACP + acyl carrier protein + Carbon dioxide in the cytosol. 4-methyl-3-oxo-hexanoyl-ACPmalonyl-[acyl-carrier-protein] C-acyltransferase (decarboxylating) (EC 2.3.1.41), encoded by B790_RS0104710 and unknown gene.
- 4-methyl-3-oxo-hexanoyl-ACP + proton + Nicotinamide adenine dinucleotide phosphate - reduced ⇌ 4-methyl-3-hydroxy-hexanoyl-ACP + Nicotinamide adenine dinucleotide phosphate in the cytosol. 4-methyl-3-oxo-hexanoyl-ACPNADP+ oxidoreductase (EC 1.1.1.100), encoded by B790_RS0100160 or B790_RS0107265 or B790_RS0100545 or B790_RS0113650 or B790_RS0109075 or B790_RS0105855 or B790_RS0100370 or B790_RS0115220 or B790_RS0114935.
- 4-methyl-3-hydroxy-hexanoyl-ACP → 4-methyl-trans-hex-2-enoyl-ACP + Water in the cytosol. 4-methyl-3-hydroxy-hexanoyl-ACP hydro-lyase (EC 4.2.1.59), no gene assigned.
- 4-methyl-trans-hex-2-enoyl-ACP + proton + Nicotinamide adenine dinucleotide - reduced → 4-methyl-hexanoyl-ACP + Nicotinamide adenine dinucleotide in the cytosol. 4-methyl-trans-hex-2-enoyl-ACPNAD+ oxidoreductase (A-specific) (EC 1.3.1.9), encoded by B790_RS0113450.
- 4-methyl-hexanoyl-ACP + proton + Malonyl-[acyl-carrier protein] → 6-methyl-3-oxo-octanoyl-ACP + acyl carrier protein + Carbon dioxide in the cytosol. 4-methyl-hexanoyl-ACPmalonyl-[acyl-carrier-protein] C-acyltransferase (decarboxylating) (EC 2.3.1.41), encoded by unknown gene and B790_RS0104710.
- 6-methyl-3-oxo-octanoyl-ACP + proton + Nicotinamide adenine dinucleotide phosphate - reduced ⇌ 6-methyl-3-hydroxy-octanoyl-ACP + Nicotinamide adenine dinucleotide phosphate in the cytosol. 6-methyl-3-oxo-octanoyl-ACPNADP+ oxidoreductase (EC 1.1.1.100), encoded by B790_RS0109075 or B790_RS0113650 or B790_RS0100160 or B790_RS0107265 or B790_RS0100545 or B790_RS0114935 or B790_RS0115220 or B790_RS0100370 or B790_RS0105855.
- 6-methyl-3-hydroxy-octanoyl-ACP → 6-methyl-trans-oct-2-enoyl-ACP + Water in the cytosol. 6-methyl-3-hydroxy-octanoyl-ACP hydro-lyase (EC 4.2.1.59), no gene assigned.
- 6-methyl-trans-oct-2-enoyl-ACP + proton + Nicotinamide adenine dinucleotide - reduced → 6-methyl-octanoyl-ACP + Nicotinamide adenine dinucleotide in the cytosol. 6-methyl-trans-oct-2-enoyl-ACPNAD+ oxidoreductase (A-specific) (EC 1.3.1.9), encoded by B790_RS0113450.
- 6-methyl-octanoyl-ACP + proton + Malonyl-[acyl-carrier protein] → 8-methyl-3-oxo-decanoyl-ACP + acyl carrier protein + Carbon dioxide in the cytosol. 6-methyl-octanoyl-ACPmalonyl-[acyl-carrier-protein] C-acyltransferase (decarboxylating) (EC 2.3.1.41), encoded by unknown gene and B790_RS0104710.
- 8-methyl-3-oxo-decanoyl-ACP + proton + Nicotinamide adenine dinucleotide phosphate - reduced ⇌ 8-methyl-3-hydroxy-decanoyl-ACP + Nicotinamide adenine dinucleotide phosphate in the cytosol. 8-methyl-3-oxo-decanoyl-ACPNADP+ oxidoreductase (EC 1.1.1.100), encoded by B790_RS0115220 or B790_RS0114935 or B790_RS0105855 or B790_RS0100370 or B790_RS0113650 or B790_RS0109075 or B790_RS0100545 or B790_RS0100160 or B790_RS0107265.